One subsystem of workspaceFinalTests12thSep (franciscozorrilla/Chalmers-iGEM2018), a genome-scale metabolic model of an organism or community that the file does not name: 60 reactions and 15 genes.

- H2O + mannosylinositol phosphorylceramide A (C24) → ceramide-1 (C24) + mannose-1D-myo-inositol 1-phosphate in the system. IPS phospholipase C (EC 3.1.4.-), encoded by KQC44330.1. Reaction included by getModelFromHomology
- ceramide-1 (C24) + H+ + NADPH + oxygen → ceramide-2 (C24) + H2O + NADP(+) in the system. ceramide-1 hydroxylase (24C) (EC 1.-.-.-), encoded by KQC44697.1. Reaction included by getModelFromHomology
- ceramide-2 (C24) → lignoceric acid + phytosphingosine in the system. dihydroceramidase (EC 3.5.1.-), encoded by KQC40544.1 or KQC45585.1. Reaction included by getModelFromHomology
- lignoceric acid + sphinganine ⇌ ceramide-1 (C24) in the system. dihydroceramidase (EC 3.5.1.-), encoded by KQC40544.1 or KQC45585.1. Reaction included by getModelFromHomology
- lignoceric acid + phytosphingosine → ceramide-2 (C24) in the system. phytoceramidase (EC 3.5.1.-), encoded by KQC40544.1 or KQC45585.1. Reaction included by getModelFromHomology
- phytosphingosine + tetracosanoyl-CoA → ceramide-2 (C24) + coenzyme A + H+ in the system. ceramide-2 synthase (24C) (EC 2.3.1.24), encoded by (KQC43577.1 and KQC42043.1) or KQC42638.1. Reaction included by getModelFromHomology
- hexacosanoyl-CoA + phytosphingosine → ceramide-2 (C26) + coenzyme A + H+ in the system. ceramide-2 synthase (26C) (EC 2.3.1.24), encoded by (KQC43577.1 and KQC42043.1) or KQC42638.1. Reaction included by getModelFromHomology
- ceramide-2 (C26) → cerotic acid + phytosphingosine in the system. dihydroceramidase (EC 3.5.1.-), encoded by KQC40544.1 or KQC45585.1. Reaction included by getModelFromHomology
- cerotic acid + sphinganine ⇌ ceramide-1 (C26) in the system. dihydroceramidase (EC 3.5.1.-), encoded by KQC40544.1 or KQC45585.1. Reaction included by getModelFromHomology
- ceramide-1 (C26) + H+ + NADPH + oxygen → ceramide-2 (C26) + H2O + NADP(+) in the system. ceramide-1 hydroxylase (26C) (EC 1.-.-.-), encoded by KQC44697.1. Reaction included by getModelFromHomology
- ATP + phytosphingosine → ADP + H+ + phytosphingosine 1-phosphate in the system. sphingolipid long chain base kinase (phytosphingosine) (EC 2.7.1.91), encoded by KQC40989.1 or KQC42353.1. Reaction included by getModelFromHomology
- phytosphingosine 1-phosphate → 2-hydroxyhexadecanal + O-phosphoethanolamine in the system. Phytosphingosine phosphate lyase (EC 4.1.2.27), encoded by KQC44700.1. Reaction included by getModelFromHomology
- H2O + phytosphingosine 1-phosphate → phosphate + phytosphingosine in the system. sphingoid base-phosphate phosphatase (phytosphingosine 1-phosphate) (EC 3.1.3.-), encoded by KQC42582.1 or KQC43093.1. Reaction included by getModelFromHomology
- H2O + mannosylinositol phosphorylceramide A (C26) → ceramide-1 (C26) + mannose-1D-myo-inositol 1-phosphate in the system. IPS phospholipase C (EC 3.1.4.-), encoded by KQC44330.1. Reaction included by getModelFromHomology
- H2O + mannosylinositol phosphorylceramide B' (C24) → ceramide-2' (C24) + mannose-1D-myo-inositol 1-phosphate in the system. IPS phospholipase C (EC 3.1.4.-), encoded by KQC44330.1. Reaction included by getModelFromHomology
- H2O + mannosylinositol phosphorylceramide B' (C26) → ceramide-2' (C26) + mannose-1D-myo-inositol 1-phosphate in the system. IPS phospholipase C (EC 3.1.4.-), encoded by KQC44330.1. Reaction included by getModelFromHomology
- H2O + mannosylinositol phosphorylceramide B (C24) → ceramide-2 (C24) + mannose-1D-myo-inositol 1-phosphate in the system. IPS phospholipase C (EC 3.1.4.-), encoded by KQC44330.1. Reaction included by getModelFromHomology
- H2O + mannosylinositol phosphorylceramide B (C26) → ceramide-2 (C26) + mannose-1D-myo-inositol 1-phosphate in the system. IPS phospholipase C (EC 3.1.4.-), encoded by KQC44330.1. Reaction included by getModelFromHomology
- H2O + mannosylinositol phosphorylceramide C (C24) → ceramide-3 (C24) + mannose-1D-myo-inositol 1-phosphate in the system. IPS phospholipase C (EC 3.1.4.-), encoded by KQC44330.1. Reaction included by getModelFromHomology
- H2O + mannosylinositol phosphorylceramide C (C26) → ceramide-3 (C26) + mannose-1D-myo-inositol 1-phosphate in the system. IPS phospholipase C (EC 3.1.4.-), encoded by KQC44330.1. Reaction included by getModelFromHomology
- H2O + mannosylinositol phosphorylceramide D (C24) → ceramide-4 (C24) + mannose-1D-myo-inositol 1-phosphate in the system. IPS phospholipase C (EC 3.1.4.-), encoded by KQC44330.1. Reaction included by getModelFromHomology
- H2O + mannosylinositol phosphorylceramide D (C26) → ceramide-4 (C26) + mannose-1D-myo-inositol 1-phosphate in the system. IPS phospholipase C (EC 3.1.4.-), encoded by KQC44330.1. Reaction included by getModelFromHomology
- H2O + inositol phosphomannosylinositol phosphoceramide A (C24) → ceramide-1 (C24) + mannose-(1D-myo-inositol 1-phosphate)2 in the system. IPS phospholipase C (EC 3.1.4.-), encoded by KQC44330.1. Reaction included by getModelFromHomology
- H2O + inositol phosphomannosylinositol phosphoceramide A (C26) → ceramide-1 (C26) + mannose-(1D-myo-inositol 1-phosphate)2 in the system. IPS phospholipase C (EC 3.1.4.-), encoded by KQC44330.1. Reaction included by getModelFromHomology
- H2O + inositol phosphomannosylinositol phosphoceramide B' (C24) → ceramide-2' (C24) + mannose-(1D-myo-inositol 1-phosphate)2 in the system. IPS phospholipase C (EC 3.1.4.-), encoded by KQC44330.1. Reaction included by getModelFromHomology
- H2O + inositol phosphomannosylinositol phosphoceramide B' (C26) → ceramide-2' (C26) + mannose-(1D-myo-inositol 1-phosphate)2 in the system. IPS phospholipase C (EC 3.1.4.-), encoded by KQC44330.1. Reaction included by getModelFromHomology
- H2O + inositol phosphomannosylinositol phosphoceramide B (C24) → ceramide-2 (C24) + mannose-(1D-myo-inositol 1-phosphate)2 in the system. IPS phospholipase C (EC 3.1.4.-), encoded by KQC44330.1. Reaction included by getModelFromHomology
- H2O + inositol phosphomannosylinositol phosphoceramide B (C26) → ceramide-2 (C26) + mannose-(1D-myo-inositol 1-phosphate)2 in the system. IPS phospholipase C (EC 3.1.4.-), encoded by KQC44330.1. Reaction included by getModelFromHomology
- H2O + inositol phosphomannosylinositol phosphoceramide C (C24) → ceramide-3 (C24) + mannose-(1D-myo-inositol 1-phosphate)2 in the system. IPS phospholipase C (EC 3.1.4.-), encoded by KQC44330.1. Reaction included by getModelFromHomology
- H2O + inositol phosphomannosylinositol phosphoceramide C (C26) → ceramide-3 (C26) + mannose-(1D-myo-inositol 1-phosphate)2 in the system. IPS phospholipase C (EC 3.1.4.-), encoded by KQC44330.1. Reaction included by getModelFromHomology
- H2O + inositol phosphomannosylinositol phosphoceramide D (C24) → ceramide-4 (C24) + mannose-(1D-myo-inositol 1-phosphate)2 in the system. IPS phospholipase C (EC 3.1.4.-), encoded by KQC44330.1. Reaction included by getModelFromHomology
- H2O + inositol phosphomannosylinositol phosphoceramide D (C26) → ceramide-4 (C26) + mannose-(1D-myo-inositol 1-phosphate)2 in the system. IPS phospholipase C (EC 3.1.4.-), encoded by KQC44330.1. Reaction included by getModelFromHomology
- H2O + inositol-P-ceramide A (C24) → 1D-myo-inositol 3-phosphate + ceramide-1 (C24) in the system. IPS phospholipase C (EC 3.1.4.-), encoded by KQC44330.1. Reaction included by getModelFromHomology
- H2O + inositol-P-ceramide A (C26) → 1D-myo-inositol 3-phosphate + ceramide-1 (C26) in the system. IPS phospholipase C (EC 3.1.4.-), encoded by KQC44330.1. Reaction included by getModelFromHomology
- H2O + inositol-P-ceramide B' (C24) → 1D-myo-inositol 3-phosphate + ceramide-2' (C24) in the system. IPS phospholipase C (EC 3.1.4.-), encoded by KQC44330.1. Reaction included by getModelFromHomology
- H2O + inositol-P-ceramide B' (C26) → 1D-myo-inositol 3-phosphate + ceramide-2' (C26) in the system. IPS phospholipase C (EC 3.1.4.-), encoded by KQC44330.1. Reaction included by getModelFromHomology
- H2O + inositol-P-ceramide B (C24) → 1D-myo-inositol 3-phosphate + ceramide-2 (C24) in the system. IPS phospholipase C (EC 3.1.4.-), encoded by KQC44330.1. Reaction included by getModelFromHomology
- H2O + inositol-P-ceramide B (C26) → 1D-myo-inositol 3-phosphate + ceramide-2 (C26) in the system. IPS phospholipase C (EC 3.1.4.-), encoded by KQC44330.1. Reaction included by getModelFromHomology
- H2O + inositol-P-ceramide C (C24) → 1D-myo-inositol 3-phosphate + ceramide-3 (C24) in the system. IPS phospholipase C (EC 3.1.4.-), encoded by KQC44330.1. Reaction included by getModelFromHomology
- H2O + inositol-P-ceramide C (C26) → 1D-myo-inositol 3-phosphate + ceramide-3 (C26) in the system. IPS phospholipase C (EC 3.1.4.-), encoded by KQC44330.1. Reaction included by getModelFromHomology
- H2O + inositol-P-ceramide D (C24) → 1D-myo-inositol 3-phosphate + ceramide-4 (C24) in the system. IPS phospholipase C (EC 3.1.4.-), encoded by KQC44330.1. Reaction included by getModelFromHomology
- H2O + inositol-P-ceramide D (C26) → 1D-myo-inositol 3-phosphate + ceramide-4 (C26) in the system. IPS phospholipase C (EC 3.1.4.-), encoded by KQC44330.1. Reaction included by getModelFromHomology
- H2O + inositol-P-ceramide A (C24) → 1D-myo-inositol 1-phosphate + ceramide-1 (C24) in the system. IPS phospholipase C (EC 3.1.4.-), encoded by KQC44330.1. Reaction included by getModelFromHomology
- H2O + inositol-P-ceramide A (C26) → 1D-myo-inositol 1-phosphate + ceramide-1 (C26) in the system. IPS phospholipase C (EC 3.1.4.-), encoded by KQC44330.1. Reaction included by getModelFromHomology
- H2O + inositol-P-ceramide B' (C24) → 1D-myo-inositol 1-phosphate + ceramide-2' (C24) in the system. IPS phospholipase C (EC 3.1.4.-), encoded by KQC44330.1. Reaction included by getModelFromHomology
- H2O + inositol-P-ceramide B' (C26) → 1D-myo-inositol 1-phosphate + ceramide-2' (C26) in the system. IPS phospholipase C (EC 3.1.4.-), encoded by KQC44330.1. Reaction included by getModelFromHomology
- H2O + inositol-P-ceramide B (C24) → 1D-myo-inositol 1-phosphate + ceramide-2 (C24) in the system. IPS phospholipase C (EC 3.1.4.-), encoded by KQC44330.1. Reaction included by getModelFromHomology
- H2O + inositol-P-ceramide B (C26) → 1D-myo-inositol 1-phosphate + ceramide-2 (C26) in the system. IPS phospholipase C (EC 3.1.4.-), encoded by KQC44330.1. Reaction included by getModelFromHomology
- H2O + inositol-P-ceramide C (C24) → 1D-myo-inositol 1-phosphate + ceramide-3 (C24) in the system. IPS phospholipase C (EC 3.1.4.-), encoded by KQC44330.1. Reaction included by getModelFromHomology
- H2O + inositol-P-ceramide C (C26) → 1D-myo-inositol 1-phosphate + ceramide-3 (C26) in the system. IPS phospholipase C (EC 3.1.4.-), encoded by KQC44330.1. Reaction included by getModelFromHomology
- H2O + inositol-P-ceramide D (C24) → 1D-myo-inositol 1-phosphate + ceramide-4 (C24) in the system. IPS phospholipase C (EC 3.1.4.-), encoded by KQC44330.1. Reaction included by getModelFromHomology
- H2O + inositol-P-ceramide D (C26) → 1D-myo-inositol 1-phosphate + ceramide-4 (C26) in the system. IPS phospholipase C (EC 3.1.4.-), encoded by KQC44330.1. Reaction included by getModelFromHomology
- L-serine + palmitoyl-CoA → 3-ketosphinganine + carbon dioxide + coenzyme A in the system. serine palmitotransferase (EC 2.3.1.50), encoded by KQC44914.1 and KQC42041.1. Reaction included by getModelFromHomology
- 3-ketosphinganine + 2 H+ + NADPH → NADP(+) + sphinganine in the system. 3-dehydrosphinganine reductase (EC 1.1.1.102), encoded by KQC45662.1. Reaction included by getModelFromHomology
- sphinganine + tetracosanoyl-CoA → ceramide-1 (C24) + coenzyme A + H+ in the system. ceramide-1 synthase (24C) (EC 2.3.1.24), encoded by (KQC43577.1 and KQC42043.1) or KQC42638.1. Reaction included by getModelFromHomology
- hexacosanoyl-CoA + sphinganine → ceramide-1 (C26) + coenzyme A + H+ in the system. ceramide-1 synthase (26C) (EC 2.3.1.24), encoded by (KQC43577.1 and KQC42043.1) or KQC42638.1. Reaction included by getModelFromHomology
- H+ + NADPH + oxygen + sphinganine → H2O + NADP(+) + phytosphingosine in the system. phytosphingosine synthesis (EC 1.-.-.-), encoded by KQC44697.1. Reaction included by getModelFromHomology
- ATP + sphinganine → ADP + H+ + sphinganine 1-phosphate in the system. sphingolipid long chain base kinase (sphinganine) (EC 2.7.1.91), encoded by KQC40989.1 or KQC42353.1. Reaction included by getModelFromHomology
- sphinganine 1-phosphate → hexadecanal + O-phosphoethanolamine in the system. sphinganine phosphate lyase (EC 4.1.2.27), encoded by KQC44700.1. Reaction included by getModelFromHomology
- H2O + sphinganine 1-phosphate → phosphate + sphinganine in the system. sphingoid base-phosphate phosphatase (sphinganine 1-phosphatase) (EC 3.1.3.-), encoded by KQC42582.1 or KQC43093.1. Reaction included by getModelFromHomology

Subsystem: Sphingolipid metabolism